Valine, leucine, and isoleucine metabolism in Bacillus cereus HuB5 5
Subsystem of AGORA2 Bacillus cereus HuB5 5, a genome-scale metabolic model of Bacillus cereus HuB5 5, version 2.01. It holds 46 reactions and 64 genes.

1. (S)-2-methylbutanoyl-CoA:enzyme N6-(dihydrolipoyl)lysine S-(2-methylbutanoyl)transferase (2MEBCOADH), EC 2.3.1.168
   2-methylbutanoyl-CoA(4-) + dihydrolipoamide <=> S-(2-Methylbutanoyl)-dihydrolipoamide + CoA  (cytosol)
   Genes: IGO_RS19555

2. 3-methylbutanoyl-CoA:enzyme N6-(dihydrolipoyl)lysine (3MEBCOADH), EC 2.3.1.168
   dihydrolipoamide + Isovaleryl-CoA <=> S-(2-Methylbutanoyl)-dihydrolipoamide + CoA  (cytosol)
   Genes: IGO_RS19555

3. LPAMMBT2, EC 1.2.4.4
   2-Methyl-1-hydroxybutyl-TPP + lipoamide <=> S-(2-Methylbutanoyl)-dihydrolipoamide + Thiamine diphosphate  (cytosol)
   Genes: IGO_RS19560 and IGO_RS19565

4. Branched-chain alpha-keto acid dehydrogenase, E1 component, beta subunit (EC 1.2.4.4) (3MOBDC2)
   3-methyl-2-oxobutanoate + H+ + Thiamine diphosphate => 2-Methyl-1-hydroxypropyl-TPP + CO2  (cytosol)
   Genes: IGO_RS19565 and IGO_RS19560

5. LPAMMPT, EC 1.2.4.4
   2-Methyl-1-hydroxypropyl-TPP + lipoamide <=> S-(2-Methylpropanoyl)-dihydrolipoamide + Thiamine diphosphate  (cytosol)
   Genes: IGO_RS19565 and IGO_RS19560

6. 2-methylpropanoyl-coa[c]:enzyme N6-(dihydrolipoyl)lysine (DHLCOALT), EC 2.3.1.168
   dihydrolipoamide + isobutyryl-CoA(4-) <=> S-(2-Methylpropanoyl)-dihydrolipoamide + CoA  (cytosol)
   Genes: IGO_RS19555

7. 3 methyl 2 oxopentanoate decarboxylase (3MOPDC2), EC 1.2.4.4
   3-methyl-2-oxopentanoate + H+ + Thiamine diphosphate => 2-Methyl-1-hydroxybutyl-TPP + CO2  (cytosol)
   Genes: IGO_RS19565 and IGO_RS19560

8. 4-methyl-2-oxopentanoate decarboxylase (4MOPDC2), EC 1.2.4.4
   4-methyl-2-oxopentanoate + H+ + Thiamine diphosphate => 3-Methyl-1-hydroxybutyl-TPP + CO2  (cytosol)
   Genes: IGO_RS19560 and IGO_RS19565

9. LPAMMBT, EC 1.2.4.4
   3-Methyl-1-hydroxybutyl-TPP + lipoamide <=> S-(3-Methylbutanoyl)-dihydrolipoamide + Thiamine diphosphate  (cytosol)
   Genes: IGO_RS19560 and IGO_RS19565

10. (S)-2-Aceto-2-hydroxybutanoate pyruvate-lyase (carboxylating) (ACHBPL), EC 2.2.1.6
   2-Oxobutanoate + Hydroxy ethyl Thiamin diphosphate <=> (S)-2-Aceto-2-hydroxybutanoate + Thiamine diphosphate  (cytosol)
   Genes: 1053212.3.1237_6.peg or 1053212.3.1238_7.peg or 1053212.3.1617_6.peg or 1053212.3.1618_8.peg

11. (S)-2-Aceto-2-hydroxybutanoate isomerase (2AHBUTI), EC 1.1.1.86, 5.4.99.3
   (S)-2-Aceto-2-hydroxybutanoate <=> (R)-3-Hydroxy-3-methyl-2-oxopentanoate  (cytosol)
   Genes: (WP_001151720.1 or IGO_RS06285 or WP_000861153.1 or IGO_RS08125) or (IGO_RS06285 or WP_001151720.1 or WP_000861153.1 or IGO_RS08125)

12. (R)-2,3-Dihydroxy-3-methylpentanoate:NADP+ oxidoreductase (23DHMPO), EC 1.1.1.86
   (R)-2,3-Dihydroxy-3-methylpentanoate + NADP+ <=> (R)-3-Hydroxy-3-methyl-2-oxopentanoate + H+ + NADPH  (cytosol)
   Genes: (WP_000861153.1 or IGO_RS06285 or WP_001151720.1 or IGO_RS08125) or (IGO_RS08125 or WP_000861153.1 or IGO_RS06285 or WP_001151720.1)

13. ketol-acid reductoisomerase (2-Acetolactate) (KARA2), EC 1.1.1.86
   (S)-2-Aceto-2-hydroxybutanoate + H+ + NADPH <=> (R)-2,3-Dihydroxy-3-methylpentanoate + NADP+  (cytosol)
   Genes: 1053212.3.1239.peg or 1053212.3.1619.peg

14. Dihydroxy-acid dehydratase (2,3-dihydroxy-3-methylpentanoate) (DHAD2), EC 4.2.1.9
   (R)-2,3-Dihydroxy-3-methylpentanoate => 3-methyl-2-oxopentanoate + H2O  (cytosol)
   Genes: 1053212.3.1620.peg

15. Isoleucine Transaminase (ILETA), EC 2.6.1.42
   2-Oxoglutarate + L-isoleucine <=> 3-methyl-2-oxopentanoate + L-glutamate  (cytosol)
   Genes: 1053212.3.1236_18.peg or 1053212.3.1616_18.peg

16. Leucine Transaminase (LEUTA), EC 2.6.1.42, 2.6.1.6, 2.6.1.67
   2-Oxoglutarate + L-leucine <=> 4-methyl-2-oxopentanoate + L-glutamate  (cytosol)
   Genes: 1053212.3.1236_18.peg or 1053212.3.1616_18.peg

17. Valine Transaminase (VALTA), EC 2.6.1.42, 2.6.1.6
   2-Oxoglutarate + L-valine <=> 3-methyl-2-oxobutanoate + L-glutamate  (cytosol)
   Genes: 1053212.3.1236_18.peg or 1053212.3.1616_18.peg

18. 3-methyl-2-oxobutanoate synthase (3MOBS), EC 2.3.3.13, 4.1.3.12
   3-Carboxy-3-hydroxy-4-methylpentanoate + CoA + H+ <=> 3-methyl-2-oxobutanoate + Acetyl-CoA + H2O  (cytosol)
   Genes: 1053212.3.1240.peg

19. Valine dehydrogenase (NAD+) (L_VALMOD), EC 1.4.1.23
   H2O + NAD+ + L-valine <=> 3-methyl-2-oxobutanoate + H+ + NADH + Ammonium  (cytosol)
   Genes: 1053212.3.3979.peg

20. pyruvatethiamin diphosphate acetaldehydetransferase (ACLS_a), EC 2.2.1.6
   H+ + Pyruvate + Thiamine diphosphate => CO2 + Hydroxy ethyl Thiamin diphosphate  (cytosol)
   Genes: IGO_RS11305 or ((IGO_RS06275 or IGO_RS08115) and (IGO_RS06280 or WP_000822948.1 or IGO_RS08120)) or IGO_RS03735 or (IGO_RS18605 and IGO_RS18610) or (WP_000103539.1 or WP_000095847.1 or WP_000019908.1 or WP_000392598.1) or IGO_RS11305

21. 2-Acetolactate pyruvate-lyase (carboxylating) (ACLS_b), EC 2.2.1.6
   (S)-2-Acetolactate + Thiamine diphosphate <=> Hydroxy ethyl Thiamin diphosphate + Pyruvate  (cytosol)
   Genes: 1053212.3.1237_6.peg or 1053212.3.1238_7.peg or 1053212.3.1617_6.peg or 1053212.3.1618_8.peg

22. acetolactate synthase (ACLS), EC 2.2.1.6
   H+ + 2 Pyruvate => (S)-2-Acetolactate + CO2  (cytosol)
   Genes: WP_000103539.1 or WP_000095847.1 or WP_000019908.1 or WP_000392598.1

23. (S)-2-Acetolactate isomerase (ALACI), EC 5.4.99.3, 1.1.1.86
   (S)-2-Acetolactate <=> 2-Oxo-3-hydroxyisovalerate  (cytosol)
   Genes: 1053212.3.1239.peg or 1053212.3.1619.peg

24. ketol-acid reductoisomerase (2,3-dihydroxy-3-methylbutanoate) (KARA3), EC 1.1.1.86
   (R)-2,3-Dihydroxy-3-methylbutanoate + NADP+ <=> 2-Oxo-3-hydroxyisovalerate + H+ + NADPH  (cytosol)
   Genes: 1053212.3.1239.peg or 1053212.3.1619.peg

25. ketol-acid reductoisomerase (2,3-dihydroxy-3-methylbutanoate) (KARA1), EC 1.1.1.86
   (R)-2,3-Dihydroxy-3-methylbutanoate + NADP+ <=> (S)-2-Acetolactate + H+ + NADPH  (cytosol)
   Genes: 1053212.3.1239.peg or 1053212.3.1619.peg

26. Lipoamide synthase (LPAMS), EC 1.2.4.1
   S-Acetyldihydrolipoamide + Thiamine diphosphate => Hydroxy ethyl Thiamin diphosphate + lipoamide  (cytosol)
   Genes: IGO_RS18610 and IGO_RS18605

27. 3-hydroxyisobutyryl-CoA hydrolase (3HBCOAHL), EC 3.1.2.4
   (S)-3-Hydroxyisobutyryl-CoA + H2O => 3-hydroxy-2-methylpropanoate + CoA + H+  (cytosol)
   Genes: (WP_000138562.1 or IGO_RS10705) or (IGO_RS10705 or WP_000138562.1)

28. 3 hydroxyisobutyrate dehydrogenase (HIBD), EC 1.1.1.31
   3-hydroxy-2-methylpropanoate + NAD+ => 2-methyl-3-oxopropanoate + H+ + NADH  (cytosol)
   Genes: (WP_000719424.1 or IGO_RS10690) or (IGO_RS23715 or WP_000486351.1) or (WP_000719424.1 or IGO_RS10690)

29. methylmalonate-semialdehyde dehydrogenase (MMSAD1), EC 1.2.1.27
   2-methyl-3-oxopropanoate + CoA + NAD+ => CO2 + NADH + Propanoyl-CoA  (cytosol)
   Genes: IGO_RS15015 or IGO_RS10695

30. (S)-2-methylbutanoyl-CoA:oxygen 2,3-oxidoreductase (ACOAD20), EC 1.3.8.1
   2 2-methylbutanoyl-CoA(4-) + O2 => 2 2-methylcrotonoyl-CoA(4-) + 2 H2O  (cytosol)
   Genes: IGO_RS23700 or IGO_RS25210 or IGO_RS14275 or IGO_RS25205 or IGO_RS10685

31. 3-Methylbutanoyl-CoA:(acceptor) 2,3-oxidoreductase (ACOAD8), EC 1.3.8.4
   FAD + Isovaleryl-CoA <=> 3-methylbut-2-enoyl-CoA(4-) + FADH2  (cytosol)
   Genes: IGO_RS11590

32. Methylcrotonyl-CoA carboxylase (MCCCr), EC 6.4.1.4
   3-methylbut-2-enoyl-CoA(4-) + ATP + Bicarbonate <=> trans-3-methylglutaconyl-CoA(5-) + ADP + H+ + phosphate  (cytosol)
   Genes: IGO_RS11615 and IGO_RS11595

33. (S)-3-Hydroxy-3-methylglutaryl-CoA hydro-lyase (MGCOAH), EC 4.2.1.18
   Hydroxymethylglutaryl-CoA <=> trans-3-methylglutaconyl-CoA(5-) + H2O  (cytosol)
   Genes: IGO_RS11610 or IGO_RS11610

34. acyl-CoA dehydrogenase (Isobutiryl-CoA) (ACOADH2), EC 1.3.8.1
   2 isobutyryl-CoA(4-) + O2 => 2 2-Methylprop-2-enoyl-CoA + 2 H2O  (cytosol)
   Genes: IGO_RS14275 or IGO_RS10685 or IGO_RS25205 or IGO_RS25210 or IGO_RS23700

35. (2S)-alpha-Leucine 2,3-aminomutase (ALAM)
   L-leucine <=> (3R)-beta-Leucine  (cytosol)
   Genes: WP_000616758.1 or IGO_RS22990 or WP_001004384.1

36. dihydroxy-acid dehydratase (2,3-dihydroxy-3-methylbutanoate) (DHAD1), EC 4.2.1.9
   (R)-2,3-Dihydroxy-3-methylbutanoate => 3-methyl-2-oxobutanoate + H2O  (cytosol)
   Genes: 1053212.3.1620.peg

37. (2R,3S)-3-methylmalate:NAD+ oxidoreductase (IPMD2)
   D-erythro-3-Methylmalate + NAD+ => 2-Oxobutanoate + CO2 + NADH  (cytosol)
   Genes: 1053212.3.1241.peg

38. 3-isopropylmalate dehydrogenase (EC 1.1.1.85) (IPMDr)
   3-Carboxy-2-hydroxy-4-methylpentanoate + NAD+ <=> 3-Carboxy-4-methyl-2-oxopentanoate + H+ + NADH  (cytosol)
   Genes: 1053212.3.1241.peg

39. 2-Oxo-4-methyl-3-carboxypentanoate decarboxylation (OMCDC), EC 1.1.1.85
   3-Carboxy-4-methyl-2-oxopentanoate + H+ => 4-methyl-2-oxopentanoate + CO2  (cytosol)

40. 3-isopropylmalate dehydratase (IPPMIa), EC 4.2.1.33
   3-Carboxy-2-hydroxy-4-methylpentanoate <=> 2-Isopropylmaleate + H2O  (cytosol)
   Genes: 1053212.3.1242_15.peg or 1053212.3.1243_16.peg

41. 2-isopropylmalate hydratase (IPPMIb), EC 4.2.1.33
   2-Isopropylmaleate + H2O <=> 3-Carboxy-3-hydroxy-4-methylpentanoate  (cytosol)
   Genes: 1053212.3.1242_15.peg or 1053212.3.1243_16.peg

42. L-leucine:NAD+ oxidoreductase(deaminating) irreversible (LLEUD)
   H2O + L-leucine + NAD+ => 4-methyl-2-oxopentanoate + H+ + NADH + Ammonium  (cytosol)
   Genes: 1053212.3.3979.peg

43. ile-L[c]:nad[c]+ oxidoreductase(deaminating) irreversible (L_ILE3MRi)
   H2O + L-isoleucine + NAD+ => 3-methyl-2-oxopentanoate + H+ + NADH + Ammonium  (cytosol)
   Genes: 1053212.3.3979.peg

44. 2-Methylacetyl-CoA thiolase (MACCOAT), EC 2.3.1.16
   2-methylacetoacetyl-CoA(4-) + CoA => Acetyl-CoA + Propanoyl-CoA  (cytosol)
   Genes: IGO_RS25220 or (IGO_RS18880 or IGO_RS16650 or IGO_RS23710)

45. (2R,3S)-2-methylmalyl-CoA hydro-lyase (2-methylfumaryl-CoA-forming) (MMCOAHL)
   L-erythro-3-Methylmalyl-CoA <=> H2O + H+ + Mesaconyl-CoA  (cytosol)
   Genes: WP_000911298.1 or WP_000914174.1 or IGO_RS21285 or WP_000776365.1 or WP_000025016.1 or WP_000454188.1

46. methylmalonate-semialdehyde dehydrogenase (malonic semialdehyde) (MMSAD3), EC 1.2.1.27
   CoA + 3-oxopropanoate + NAD+ => Acetyl-CoA + CO2 + NADH  (cytosol)
   Genes: IGO_RS15015 or IGO_RS10695

Genes: WP_000861153.1, IGO_RS06285, WP_001151720.1, IGO_RS08125, IGO_RS19555, WP_000138562.1, IGO_RS10705, IGO_RS19565, IGO_RS19560, 1053212.3.1240.peg, 1053212.3.1237_6.peg, 1053212.3.1238_7.peg, 1053212.3.1617_6.peg, 1053212.3.1618_8.peg, WP_000103539.1, WP_000095847.1, WP_000019908.1, WP_000392598.1, IGO_RS11305, IGO_RS06275, IGO_RS08115, IGO_RS06280, WP_000822948.1, IGO_RS08120, IGO_RS03735, IGO_RS18605, IGO_RS18610, IGO_RS23700, IGO_RS25210, IGO_RS14275, IGO_RS25205, IGO_RS10685, IGO_RS11590, 1053212.3.1239.peg, 1053212.3.1619.peg, WP_000616758.1, IGO_RS22990, WP_001004384.1, 1053212.3.1620.peg, WP_000719424.1, IGO_RS10690, IGO_RS23715, WP_000486351.1, 1053212.3.1236_18.peg, 1053212.3.1616_18.peg, 1053212.3.1241.peg, 1053212.3.1242_15.peg, 1053212.3.1243_16.peg, 1053212.3.3979.peg, IGO_RS25220, IGO_RS18880, IGO_RS16650, IGO_RS23710, IGO_RS11615, IGO_RS11595, IGO_RS11610, WP_000911298.1, WP_000914174.1, IGO_RS21285, WP_000776365.1, WP_000025016.1, WP_000454188.1, IGO_RS15015, IGO_RS10695